One subsystem of AGORA2 Escherichia coli P0304777 9, a genome-scale metabolic model of Escherichia coli P0304777 9, version 2.01: 14 reactions and 13 genes.

reaction | equation | compartment | EC | gene rule | PMID
3,4-Dihydroxy-2-butanone-4-phosphate synthase | D-ribulose 5-phosphate(2-) => 3,4-dihydroxy-2-butanone 4-phosphate + Formate + H+ | cytosol | 4.1.99.12 | 1116170.3.3206_6.peg | -
riboflavin synthase | 4-(1-D-Ribitylamino)-5-aminouracil + 3,4-dihydroxy-2-butanone 4-phosphate => 6,7-Dimethyl-8-(1-D-ribityl)lumazine + 2 H2O + phosphate | cytosol | 2.5.1.9 | 1116170.3.413_8.peg | -
riboflavin synthase | 2 6,7-Dimethyl-8-(1-D-ribityl)lumazine => 4-(1-D-Ribitylamino)-5-aminouracil + Riboflavin | cytosol | 2.5.1.9 | 1116170.3.1784_10.peg | -
Riboflavin Kinase | ATP + Riboflavin => ADP + FMN + H+ | cytosol | 2.7.1.26 | 1116170.3.19_19_17.peg | -
FMN Adenylyltransferase | ATP + FMN + H+ => FAD + Diphosphate | cytosol | 2.7.7.2 | 1116170.3.19_19_17.peg | -
FMN reductase | FMN + H+ + NADH => Reduced FMN + NAD+ | cytosol | 1.5.1.29 | ECP03047779_RS05160 | -
diaminohydroxyphosphoribosylaminopryrimidine deaminase (25drapp) | 2,5-Diamino-6-(ribosylamino)-4-(3H)-pyrimidinone 5-phosphate + H2O + H+ => 5-Amino-6-(5-phosphoribosylamino)uracil + Ammonium | cytosol | 3.5.4.26 | 1116170.3.412_2_5.peg | -
5-amino-6-(5-phosphoribosylamino)uracil reductase | 5-Amino-6-(5-phosphoribosylamino)uracil + H+ + NADPH => 5-Amino-6-(5-phosphoribitylamino)uracil + NADP+ | cytosol | 1.1.1.193 | 1116170.3.412_2_5.peg | -
pyrimidine phosphatase | 5-Amino-6-(5-phosphoribitylamino)uracil + H2O => 4-(1-D-Ribitylamino)-5-aminouracil + phosphate | cytosol | 3.1.3.- | - | -
Ferroxidase | 4 Fe2+ + 4 H+ + O2 => 4 Fe3+ + 2 H2O | cytosol | 1.16.3.1 | ECP03047779_RS04510 | -
GTP cyclohydrolase II | GTP + 3 H2O => 2,5-Diamino-6-hydroxy-4-(5-phosphoribosylamino)-pyrimidine + Formate + 2 H+ + Diphosphate | cytosol | 3.5.4.25 | 1116170.3.1432.peg | -
diaminohydroxyphosphoribosylaminopyrimidine deaminase | 2,5-Diamino-6-hydroxy-4-(5-phosphoribosylamino)-pyrimidine + H2O + H+ => 5-Amino-6-(5-phosphoribosylamino)uracil + Ammonium | cytosol | 3.5.4.26 | ECP03047779_RS02050 and ECP03047779_RS02050 | -
GTP diphosphokinase | ATP + GTP => AMP + Guanosine 3-diphosphate 5-triphosphate + H+ | cytosol | 2.7.6.5 | ECP03047779_RS14800 or ECP03047779_RS19290 | -
5-Nucleotidase (dTMP) | H2O + NMN => phosphate + N-Ribosylnicotinamide | cytosol | 3.1.3.35, 3.1.3.5, 3.1.3.89 | ECP03047779_RS02385 or ECP03047779_RS21765 | -

Subsystem: Vitamin B2 metabolism